A KEGG organism pathway
Organism: Mycolicibacterium sp. ELW1
Genes are placed on KEGG's reference pathway by orthology. The organism may not use every step.
Only part of this genome's gene assignments is listed here.

Reaction sequence 1 (genes listed for only part of it):
1) alpha-D-Glucose <=> alpha-D-Glucose 6-phosphate. Polyphosphate + alpha-D-Glucose <=> Polyphosphate + alpha-D-Glucose 6-phosphate (R02189, EC 2.7.1.63). Catalysed by polyphosphate glucokinase: ppgK (ACRDU6_21500).
2) alpha-D-Glucose 6-phosphate <=> D-Glucose 1-phosphate. D-Glucose 1-phosphate <=> alpha-D-Glucose 6-phosphate (R00959, EC 5.4.2.2). Catalysed by phosphoglucomutase: pgm (ACRDU6_24025).
3) D-Glucose 1-phosphate <=> UDP-glucose. Reaction R00289.

Reaction sequence 2 (genes listed for only part of it):
1) D-Fructose 6-phosphate <=> D-Glucosamine 6-phosphate. Reaction R00768.
2) D-Glucosamine 6-phosphate <=> alpha-D-Glucosamine 1-phosphate. Reaction R02060.
3) alpha-D-Glucosamine 1-phosphate <=> N-Acetyl-alpha-D-glucosamine 1-phosphate. Acetyl-CoA + alpha-D-Glucosamine 1-phosphate <=> CoA + N-Acetyl-alpha-D-glucosamine 1-phosphate (R05332, EC 2.3.1.157). Catalysed by bifunctional UDP-N-acetylglucosamine pyrophosphorylase / glucosamine-1-phosphate N-acetyltransferase: glmU (ACRDU6_26695).
4) N-Acetyl-alpha-D-glucosamine 1-phosphate <=> UDP-N-acetyl-alpha-D-glucosamine. UTP + N-Acetyl-alpha-D-glucosamine 1-phosphate <=> Diphosphate + UDP-N-acetyl-alpha-D-glucosamine (R00416, EC 2.7.7.23). Catalysed by bifunctional UDP-N-acetylglucosamine pyrophosphorylase / glucosamine-1-phosphate N-acetyltransferase: glmU.

Reaction sequence 3 (genes listed for only part of it):
1) Glycine + Lipoylprotein <=> [Protein]-S8-aminomethyldihydrolipoyllysine + CO2. Reaction R03425.
2) [Protein]-S8-aminomethyldihydrolipoyllysine + Tetrahydrofolate <=> Dihydrolipoylprotein + 5,10-Methylenetetrahydrofolate + Ammonia (R04125, EC 2.1.2.10). Catalysed by glycine cleavage system T protein (aminomethyltransferase): gcvT (ACRDU6_15095).
3) Dihydrolipoylprotein <=> Lipoylprotein. Dihydrolipoylprotein + NAD+ <=> Lipoylprotein + NADH + H+ (R03815, EC 1.8.1.4). Catalysed by dihydrolipoyl dehydrogenase: lpdA (ACRDU6_07020).
4) From the substrate of step 2: Glycine + Tetrahydrofolate <=> Ammonia + 5,10-Methylenetetrahydrofolate. Glycine + Tetrahydrofolate + NAD+ <=> 5,10-Methylenetetrahydrofolate + Ammonia + CO2 + NADH + H+ (R01221, EC 1.4.1.27). Catalysed by dihydrolipoyl dehydrogenase: lpdA; glycine cleavage system T protein (aminomethyltransferase): gcvT.

Reaction sequence 4 (genes listed for only part of it):
1) beta-D-Glucose 6-phosphate <=> D-Glucono-1,5-lactone 6-phosphate. Reaction R02736 or R10907.
2) D-Glucono-1,5-lactone 6-phosphate <=> 6-Phospho-D-gluconate. Reaction R02035.
3) 6-Phospho-D-gluconate <=> D-Ribulose 5-phosphate. 6-Phospho-D-gluconate + NADP+ <=> D-Ribulose 5-phosphate + CO2 + NADPH + H+ (R01528, EC 1.1.1.44). Catalysed by 6-phosphogluconate dehydrogenase: gnd (ACRDU6_03420), gndA (ACRDU6_17045). Alternatively: 6-Phospho-D-gluconate + NAD+ <=> D-Ribulose 5-phosphate + CO2 + NADH + H+ (R10221, EC 1.1.1.343). Catalysed by 6-phosphogluconate dehydrogenase: gnd, gndA.

Further reactions:
  (R)-Methylmalonyl-CoA <=> Succinyl-CoA (R00833, EC 5.4.99.2). Catalysed by methylmalonyl-CoA mutase: scpA (ACRDU6_19630).
  Long-chain (3R)-3-hydroxyacyl-[acyl-carrier protein] => Long-chain trans-2-enoyl-[acyl-carrier protein]. Long-chain (3R)-3-hydroxyacyl-[acyl-carrier protein] <=> Long-chain trans-2-enoyl-[acyl-carrier protein] + H2O (R13260, EC 4.2.1.-). Catalysed by meromycolic acid (3R)-3-hydroxyacyl-[acyl-carrier protein] dehydratase HadB: hadB (ACRDU6_08225).
  Long-chain trans-2-enoyl-[acyl-carrier protein] => Long-chain acyl-[acyl-carrier protein]. Long-chain acyl-[acyl-carrier protein] + NAD+ <=> Long-chain trans-2-enoyl-[acyl-carrier protein] + NADH + H+ (R13261, EC 1.3.1.118). Catalysed by meromycolic acid enoyl-[acyl-carrier protein] reductase: inhA (ACRDU6_19665).
  Very-long-chain 3-oxoacyl-[acyl-carrier protein] => Very-long-chain (3R)-3-hydroxyacyl-[acyl-carrier protein]. Very-long-chain (3R)-3-hydroxyacyl-[acyl-carrier protein] + NADP+ <=> Very-long-chain 3-oxoacyl-[acyl-carrier protein] + NADPH + H+ (R13263, EC 1.1.1.-). Catalysed by meromycolic acid 3-oxoacyl-[acyl-carrier protein] reductase: fabG1 (ACRDU6_19670).
  Very-long-chain (3R)-3-hydroxyacyl-[acyl-carrier protein] => Very-long-chain trans-2-enoyl-[acyl-carrier protein]. Very-long-chain (3R)-3-hydroxyacyl-[acyl-carrier protein] <=> Very-long-chain trans-2-enoyl-[acyl-carrier protein] + H2O (R13264, EC 4.2.1.-). Catalysed by meromycolic acid (3R)-3-hydroxyacyl-[acyl-carrier protein] dehydratase HadB: hadB.
  Very-long-chain trans-2-enoyl-[acyl-carrier protein] => Very-long-chain acyl-[acyl-carrier protein]. Very-long-chain acyl-[acyl-carrier protein] + NAD+ <=> Very-long-chain trans-2-enoyl-[acyl-carrier protein] + NADH + H+ (R13265, EC 1.3.1.118). Catalysed by meromycolic acid enoyl-[acyl-carrier protein] reductase: inhA.
  Ultra-long-chain mono-unsaturated 3-oxo-fatty acyl-[acyl-carrier protein] <=> Ultra-long-chain mono-unsaturated (3R)-3-hydroxyacyl-[acyl-carrier protein]. Ultra-long-chain mono-unsaturated (3R)-3-hydroxyacyl-[acyl-carrier protein] + NADP+ <=> Ultra-long-chain mono-unsaturated 3-oxo-fatty acyl-[acyl-carrier protein] + NADPH + H+ (R13267, EC 1.1.1.-). Catalysed by meromycolic acid 3-oxoacyl-[acyl-carrier protein] reductase: fabG1.
  Ultra-long-chain mono-unsaturated (3R)-3-hydroxyacyl-[acyl-carrier protein] <=> Ultra-long-chain mono-unsaturated trans-2-enoyl-[acyl-carrier protein]. Ultra-long-chain mono-unsaturated (3R)-3-hydroxyacyl-[acyl-carrier protein] <=> Ultra-long-chain mono-unsaturated trans-2-enoyl-[acyl-carrier protein] + H2O (R13268, EC 4.2.1.-). Catalysed by meromycolic acid (3R)-3-hydroxyacyl-[acyl-carrier protein] dehydratase HadB: hadB.
  Ultra-long-chain mono-unsaturated trans-2-enoyl-[acyl-carrier protein] <=> Ultra-long-chain mono-unsaturated acyl-[acyl-carrier protein]. Ultra-long-chain mono-unsaturated acyl-[acyl-carrier protein] + NAD+ <=> Ultra-long-chain mono-unsaturated trans-2-enoyl-[acyl-carrier protein] + NADH + H+ (R13269, EC 1.3.1.118). Catalysed by meromycolic acid enoyl-[acyl-carrier protein] reductase: inhA.
  Ultra-long-chain di-unsaturated 3-oxo-fatty acyl-[acyl-carrier protein] <=> Ultra-long-chain di-unsaturated (3R)-3-hydroxyacyl-[acyl-carrier protein]. Ultra-long-chain di-unsaturated (3R)-3-hydroxyacyl-[acyl-carrier protein] + NADP+ <=> Ultra-long-chain di-unsaturated 3-oxo-fatty acyl-[acyl-carrier protein] + NADPH + H+ (R13271, EC 1.1.1.-). Catalysed by meromycolic acid 3-oxoacyl-[acyl-carrier protein] reductase: fabG1.
  Ultra-long-chain di-unsaturated (3R)-3-hydroxyacyl-[acyl-carrier protein] <=> Ultra-long-chain di-unsaturated trans-2-enoyl-[acyl-carrier protein]. Ultra-long-chain di-unsaturated (3R)-3-hydroxyacyl-[acyl-carrier protein] <=> Ultra-long-chain di-unsaturated trans-2-enoyl-[acyl-carrier protein] + H2O (R13272, EC 4.2.1.-). Catalysed by meromycolic acid (3R)-3-hydroxyacyl-[acyl-carrier protein] dehydratase HadB: hadB.
  Ultra-long-chain di-unsaturated trans-2-enoyl-[acyl-carrier protein] <=> Ultra-long-chain di-unsaturated acyl-[acyl-carrier protein]. Ultra-long-chain di-unsaturated acyl-[acyl-carrier protein] + NAD+ <=> Ultra-long-chain di-unsaturated trans-2-enoyl-[acyl-carrier protein] + NADH + H+ (R13273, EC 1.3.1.118). Catalysed by meromycolic acid enoyl-[acyl-carrier protein] reductase: inhA.
  4-Hydroxy-2-oxopentanoate <=> Pyruvate + Acetaldehyde. Acetaldehyde + Pyruvate <=> 4-Hydroxy-2-oxopentanoate (R00750, EC 4.1.3.39). Catalysed by 4-hydroxy 2-oxovalerate aldolase: dmpG (ACRDU6_29275).
  Phosphoenolpyruvate <=> Oxaloacetate. Orthophosphate + Oxaloacetate <=> H2O + Phosphoenolpyruvate + CO2 (R00345, EC 4.1.1.31). Catalysed by phosphoenolpyruvate carboxylase: ppc (ACRDU6_19880).
  Succinate <=> Succinyl-CoA. ATP + Succinate + CoA <=> ADP + Orthophosphate + Succinyl-CoA (R00405, EC 6.2.1.5). Catalysed by succinyl-CoA synthetase alpha subunit: sucD (ACRDU6_27195); succinyl-CoA synthetase beta subunit: sucC (ACRDU6_27200).
  2-Oxoglutarate <=> L-Glutamate. L-Glutamate + NADP+ + H2O <=> 2-Oxoglutarate + Ammonia + NADPH + H+ (R00248, EC 1.4.1.13). Catalysed by glutamate synthase (NADPH) large chain: gltB (ACRDU6_02395), gltB (ACRDU6_15730).
  3-Phospho-D-glyceroyl phosphate <=> D-Glyceraldehyde 3-phosphate. D-Glyceraldehyde 3-phosphate + Orthophosphate + NAD+ <=> 3-Phospho-D-glyceroyl phosphate + NADH + H+ (R01061, EC 1.2.1.12). Catalysed by glyceraldehyde 3-phosphate dehydrogenase (phosphorylating): gap (ACRDU6_19905).
  D-Glyceraldehyde 3-phosphate <=> Glycerone phosphate (R01015, EC 5.3.1.1). Catalysed by triosephosphate isomerase (TIM): tpiA (ACRDU6_19895).
  D-Fructose 1,6-bisphosphate <=> D-Fructose 6-phosphate. D-Fructose 1,6-bisphosphate + H2O <=> D-Fructose 6-phosphate + Orthophosphate (R00762, EC 3.1.3.11). Catalysed by fructose-1,6-bisphosphatase II: glpX (ACRDU6_10295).
  6-(Hydroxymethyl)-7,8-dihydropterin <=> Dihydropteroate. 6-(Hydroxymethyl)-7,8-dihydropterin + 4-Aminobenzoate <=> Dihydropteroate + H2O (R03066, EC 2.5.1.15). Catalysed by dihydropteroate synthase: folP (ACRDU6_29705).
  6-Hydroxymethyl-7,8-dihydropterin diphosphate <=> Dihydropteroate. 6-Hydroxymethyl-7,8-dihydropterin diphosphate + 4-Aminobenzoate <=> Diphosphate + Dihydropteroate (R03067, EC 2.5.1.15). Catalysed by dihydropteroate synthase: folP.
  L-Methionine <=> S-Adenosyl-L-methionine. Orthophosphate + Diphosphate + S-Adenosyl-L-methionine <=> ATP + L-Methionine + H2O (R00177, EC 2.5.1.6). Catalysed by S-adenosylmethionine synthetase: metK (ACRDU6_20115).
  Uroporphyrinogen III <=> Precorrin 2. 2 S-Adenosyl-L-methionine + Uroporphyrinogen III <=> 2 S-Adenosyl-L-homocysteine + Precorrin 2 (R03194, EC 2.1.1.107). Catalysed by uroporphyrin-III C-methyltransferase / precorrin-2 dehydrogenase / sirohydrochlorin ferrochelatase: cobA (ACRDU6_22130).
  Precorrin 2 <=> Sirohydrochlorin. Precorrin 2 + NAD+ <=> Sirohydrochlorin + NADH + H+ (R03947, EC 1.3.1.76). Catalysed by uroporphyrin-III C-methyltransferase / precorrin-2 dehydrogenase / sirohydrochlorin ferrochelatase: cobA.
  5-Phospho-alpha-D-ribose 1-diphosphate + L-Glutamine <=> 5-Phosphoribosylamine. 5-Phosphoribosylamine + Diphosphate + L-Glutamate <=> L-Glutamine + 5-Phospho-alpha-D-ribose 1-diphosphate + H2O (R01072, EC 2.4.2.14). Catalysed by amidophosphoribosyltransferase: purF (ACRDU6_28610).
  5'-Phosphoribosyl-N-formylglycinamide <=> 2-(Formamido)-N1-(5'-phosphoribosyl)acetamidine. ATP + 5'-Phosphoribosyl-N-formylglycinamide + L-Glutamine + H2O <=> ADP + Orthophosphate + 2-(Formamido)-N1-(5'-phosphoribosyl)acetamidine + L-Glutamate (R04463, EC 6.3.5.3). Catalysed by phosphoribosylformylglycinamidine synthase subunit PurL: purL (ACRDU6_28635).
  2-(Formamido)-N1-(5'-phosphoribosyl)acetamidine <=> Aminoimidazole ribotide. ATP + 2-(Formamido)-N1-(5'-phosphoribosyl)acetamidine <=> ADP + Orthophosphate + Aminoimidazole ribotide (R04208, EC 6.3.3.1). Catalysed by phosphoribosylformylglycinamidine cyclo-ligase: purM (ACRDU6_28590).
  1-(5'-Phosphoribosyl)-5-amino-4-imidazolecarboxamide <=> 1-(5'-Phosphoribosyl)-5-formamido-4-imidazolecarboxamide. 10-Formyltetrahydrofolate + 1-(5'-Phosphoribosyl)-5-amino-4-imidazolecarboxamide <=> Tetrahydrofolate + 1-(5'-Phosphoribosyl)-5-formamido-4-imidazolecarboxamide (R04560, EC 2.1.2.3). Catalysed by phosphoribosylaminoimidazolecarboxamide formyltransferase / IMP cyclohydrolase: purH (ACRDU6_27160).
  1-(5'-Phosphoribosyl)-5-formamido-4-imidazolecarboxamide <=> IMP. IMP + H2O <=> 1-(5'-Phosphoribosyl)-5-formamido-4-imidazolecarboxamide (R01127, EC 3.5.4.10). Catalysed by phosphoribosylaminoimidazolecarboxamide formyltransferase / IMP cyclohydrolase: purH.
  Pyruvate <=> (S)-2-Acetolactate. (S)-2-Acetolactate + CO2 <=> 2 Pyruvate (R00226, EC 2.2.1.6). Catalysed by acetolactate synthase I/III small subunit: ilvN (ACRDU6_22950).
  2-Oxobutanoate <=> (S)-2-Aceto-2-hydroxybutanoate. Pyruvate + 2-Oxobutanoate <=> (S)-2-Aceto-2-hydroxybutanoate + CO2 (R08648, EC 2.2.1.6). Catalysed by acetolactate synthase I/III small subunit: ilvN.
  5-Aminopentanoate <=> 5-Oxopentanoate. 5-Aminopentanoate + 2-Oxoglutarate <=> 5-Oxopentanoate + L-Glutamate (R02274, EC 2.6.1.48). Catalysed by 4-aminobutyrate aminotransferase / (S)-3-amino-2-methylpropionate transaminase / 5-aminovalerate transaminase: gabT (ACRDU6_20715).
  L-2-Aminoadipate 6-semialdehyde <=> L-2-Aminoadipate (R13037). Catalysed by L-aminoadipate-semialdehyde dehydrogenase: amaB (ACRDU6_25570).
  L-Glutamate <=> L-Glutamyl-tRNA(Glu). tRNA(Glu) + L-Glutamate + ATP <=> L-Glutamyl-tRNA(Glu) + Diphosphate + AMP (R05578, EC 6.1.1.17). Catalysed by glutamyl-tRNA synthetase: gluQRS (ACRDU6_01640), gltX (ACRDU6_22905).
  Porphobilinogen <=> Hydroxymethylbilane. 4 Porphobilinogen + H2O <=> Hydroxymethylbilane + 4 Ammonia (R00084, EC 2.5.1.61). Catalysed by hydroxymethylbilane synthase: hemC (ACRDU6_07265).
  LL-2,6-Diaminoheptanedioate <=> meso-2,6-Diaminoheptanedioate (R02735, EC 5.1.1.7). Catalysed by diaminopimelate epimerase: dapF (ACRDU6_21625).
  2,3,4,5-Tetrahydrodipicolinate <=> N-Succinyl-2-L-amino-6-oxoheptanedioate. Succinyl-CoA + 2,3,4,5-Tetrahydrodipicolinate + H2O <=> CoA + N-Succinyl-2-L-amino-6-oxoheptanedioate (R04365, EC 2.3.1.117). Catalysed by 2,3,4,5-tetrahydropyridine-2,6-dicarboxylate N-succinyltransferase: dapD (ACRDU6_10930).
  3,4-Dihydroxy-L-phenylalanine <=> 4,5-seco-Dopa. 3,4-Dihydroxy-L-phenylalanine + Oxygen <=> 4,5-seco-Dopa (R08836, EC 1.13.11.-). Catalysed by 4,5-DOPA dioxygenase extradiol: ygiD (ACRDU6_23410).
  (2S,3R)-3-Hydroxybutane-1,2,3-tricarboxylate <=> Succinate. (2S,3R)-3-Hydroxybutane-1,2,3-tricarboxylate <=> Pyruvate + Succinate (R00409, EC 4.1.3.30). Catalysed by isocitrate/methylisocitrate lyase: aceA (ACRDU6_07050), aceA (ACRDU6_16630).
  4-Methyl-2-oxopentanoate + Thiamin diphosphate <=> 3-Methyl-1-hydroxybutyl-ThPP + CO2 (R07601, EC 1.2.4.4). Catalysed by 2-oxoisovalerate dehydrogenase E1 component subunit alpha: pdhA (ACRDU6_13115).
  3-Methyl-1-hydroxybutyl-ThPP + Enzyme N6-(lipoyl)lysine <=> [Dihydrolipoyllysine-residue (2-methylpropanoyl)transferase] S-(3-methylbutanoyl)dihydrolipoyllysine + Thiamin diphosphate (R07602, EC 1.2.4.4). Catalysed by 2-oxoisovalerate dehydrogenase E1 component subunit alpha: pdhA.
  Enzyme N6-(dihydrolipoyl)lysine <=> Enzyme N6-(lipoyl)lysine. Enzyme N6-(dihydrolipoyl)lysine + NAD+ <=> Enzyme N6-(lipoyl)lysine + NADH + H+ (R07618, EC 1.8.1.4). Catalysed by dihydrolipoyl dehydrogenase: lpdA.
  1-Deoxy-D-xylulose 5-phosphate <=> 2-C-Methyl-D-erythritol 4-phosphate. 2-C-Methyl-D-erythritol 4-phosphate + NADP+ <=> 1-Deoxy-D-xylulose 5-phosphate + NADPH + H+ (R05688, EC 1.1.1.267). Catalysed by 1-deoxy-D-xylulose-5-phosphate reductoisomerase: dxr (ACRDU6_22390).
  2-C-Methyl-D-erythritol 2,4-cyclodiphosphate <=> 1-Hydroxy-2-methyl-2-butenyl 4-diphosphate. 2-C-Methyl-D-erythritol 2,4-cyclodiphosphate + 2 Reduced ferredoxin <=> 1-Hydroxy-2-methyl-2-butenyl 4-diphosphate + H2O + 2 Oxidized ferredoxin (R08689, EC 1.17.7.1). Catalysed by (E)-4-hydroxy-3-methylbut-2-enyl-diphosphate synthase: ispG (ACRDU6_22380).
  2-C-Methyl-D-erythritol 2,4-cyclodiphosphate <=> 1-Hydroxy-2-methyl-2-butenyl 4-diphosphate. 1-Hydroxy-2-methyl-2-butenyl 4-diphosphate + H2O + Oxidized flavodoxin <=> 2-C-Methyl-D-erythritol 2,4-cyclodiphosphate + Reduced flavodoxin (R10859, EC 1.17.7.3). Catalysed by (E)-4-hydroxy-3-methylbut-2-enyl-diphosphate synthase: ispG.
  Sirohydrochlorin <=> Siroheme. Siroheme + 2 H+ <=> Fe2+ + Sirohydrochlorin (R02864, EC 4.99.1.4). Catalysed by uroporphyrin-III C-methyltransferase / precorrin-2 dehydrogenase / sirohydrochlorin ferrochelatase: cobA.
  N-Acetyl-L-glutamate <=> N-Acetyl-L-glutamate 5-phosphate. ATP + N-Acetyl-L-glutamate <=> ADP + N-Acetyl-L-glutamate 5-phosphate (R02649, EC 2.7.2.8). Catalysed by acetylglutamate kinase: argB (ACRDU6_16240).
  N-Acetyl-L-glutamate 5-phosphate <=> N-Acetyl-L-glutamate 5-semialdehyde. N-Acetyl-L-glutamate 5-semialdehyde + Orthophosphate + NADP+ <=> N-Acetyl-L-glutamate 5-phosphate + NADPH + H+ (R03443, EC 1.2.1.38). Catalysed by N-acetyl-gamma-glutamyl-phosphate reductase: argC (ACRDU6_16230).
  Pantetheine 4'-phosphate <=> Dephospho-CoA. ATP + Pantetheine 4'-phosphate <=> Diphosphate + Dephospho-CoA (R03035, EC 2.7.7.3). Catalysed by pantetheine-phosphate adenylyltransferase: coaD (ACRDU6_22750).
  2-Dehydro-3-deoxy-D-arabino-heptonate 7-phosphate <=> 3-Dehydroquinate. 2-Dehydro-3-deoxy-D-arabino-heptonate 7-phosphate <=> 3-Dehydroquinate + Orthophosphate (R03083, EC 4.2.3.4). Catalysed by 3-dehydroquinate synthase: aroB (ACRDU6_20265).
  Acetyl phosphate <=> Acetyl-CoA. Acetyl-CoA + Orthophosphate <=> CoA + Acetyl phosphate (R00230, EC 2.3.1.8). Catalysed by phosphate acetyltransferase: pta (ACRDU6_06515).
  Acetate <=> Acetyl-CoA. ATP + Acetate + CoA <=> AMP + Diphosphate + Acetyl-CoA (R00235, EC 6.2.1.1). Catalysed by acetyl-CoA synthetase: acsA (ACRDU6_06070), acs (ACRDU6_29960).
  L-Glutamine <=> Carbamoyl phosphate. 2 ATP + L-Glutamine + HCO3- + H2O <=> 2 ADP + Orthophosphate + L-Glutamate + Carbamoyl phosphate (R00575, EC 6.3.5.5). Catalysed by carbamoyl-phosphate synthase small subunit: carA (ACRDU6_20155).
  Orotate + 5-Phospho-alpha-D-ribose 1-diphosphate <=> Orotidine 5'-phosphate. Orotidine 5'-phosphate + Diphosphate <=> Orotate + 5-Phospho-alpha-D-ribose 1-diphosphate (R01870, EC 2.4.2.10). Catalysed by orotate phosphoribosyltransferase: pyrE (ACRDU6_06135).
  Isocitrate <=> Glyoxylate. Isocitrate <=> Succinate + Glyoxylate (R00479, EC 4.1.3.1). Catalysed by isocitrate/methylisocitrate lyase: aceA.
  (2S)-Lactyl-2-diphospho-5'-guanosine + 7,8-Didemethyl-8-hydroxy-5-deazariboflavin <=> Coenzyme F420-0. 7,8-Didemethyl-8-hydroxy-5-deazariboflavin + (2S)-Lactyl-2-diphospho-5'-guanosine <=> Coenzyme F420-0 + GMP (R09398, EC 2.7.8.28). Catalysed by LPPG:FO 2-phospho-L-lactate transferase: cofD (ACRDU6_25395).
  (S)-Allantoin <=> Allantoate. (S)-Allantoin + H2O <=> Allantoate (R02425, EC 3.5.2.5). Catalysed by allantoinase: puuE (ACRDU6_29800).
  D-Glucose 1-phosphate <=> ADP-glucose. ATP + D-Glucose 1-phosphate <=> Diphosphate + ADP-glucose (R00948, EC 2.7.7.27). Catalysed by glucose-1-phosphate adenylyltransferase: glgC (ACRDU6_10985).
  L-Threonine <=> 2-Oxobutanoate. L-Threonine <=> 2-Oxobutanoate + Ammonia (R00996, EC 4.3.1.19). Catalysed by threonine dehydratase: ilvA (ACRDU6_19435).
  L-Serine <=> O-Acetyl-L-serine. L-Serine + Acetyl-CoA <=> O-Acetyl-L-serine + CoA (R00586, EC 2.3.1.30). Catalysed by serine O-acetyltransferase: epsC (ACRDU6_01920).
  dUMP <=> dTMP. 5,10-Methylenetetrahydrofolate + dUMP + NADPH + H+ <=> Tetrahydrofolate + dTMP + NADP+ (R06613, EC 2.1.1.148). Catalysed by thymidylate synthase (FAD): thyX (ACRDU6_21815).
  Iminoaspartate <=> Quinolinate. Quinolinate + 2 H2O + Orthophosphate <=> Iminoaspartate + Glycerone phosphate (R04292, EC 2.5.1.72). Catalysed by quinolinate synthase: nadA (ACRDU6_19355).
  L-Aspartate <=> beta-Alanine. L-Aspartate <=> beta-Alanine + CO2 (R00489, EC 4.1.1.11). Catalysed by aspartate 1-decarboxylase: panD (ACRDU6_29670).
  Pantothenate <=> D-4'-Phosphopantothenate. ATP + Pantothenate <=> ADP + D-4'-Phosphopantothenate (R03018, EC 2.7.1.33). Catalysed by type I pantothenate kinase: coaA (ACRDU6_10250).
  L-Serine <=> Pyruvate. L-Serine <=> Pyruvate + Ammonia (R00220, EC 4.3.1.19). Catalysed by threonine dehydratase: ilvA.
  L-Glutamate + L-Cysteine <=> gamma-L-Glutamyl-L-cysteine. ATP + L-Glutamate + L-Cysteine <=> ADP + Orthophosphate + gamma-L-Glutamyl-L-cysteine (R00894, EC 6.3.2.2). Catalysed by glutamate---cysteine ligase: egtA (ACRDU6_01355).
  Xanthosine 5'-phosphate <=> GMP. ATP + Xanthosine 5'-phosphate + Ammonia <=> AMP + Diphosphate + GMP (R01230, EC 6.3.5.2). Catalysed by GMP synthase (glutamine-hydrolysing): guaA (ACRDU6_26145).
  Xanthosine 5'-phosphate <=> GMP. ATP + Xanthosine 5'-phosphate + L-Glutamine + H2O <=> AMP + Diphosphate + GMP + L-Glutamate (R01231, EC 6.3.5.2). Catalysed by GMP synthase (glutamine-hydrolysing): guaA.
  Sulfate <=> Adenylyl sulfate. ATP + Sulfate <=> Diphosphate + Adenylyl sulfate (R00529, EC 2.7.7.4). Catalysed by bifunctional enzyme CysN/CysC: cysC (ACRDU6_11475); sulfate adenylyltransferase subunit 2: cysD (ACRDU6_11470).
  Adenylyl sulfate <=> 3'-Phosphoadenylyl sulfate. ATP + Adenylyl sulfate <=> ADP + 3'-Phosphoadenylyl sulfate (R00509, EC 2.7.1.25). Catalysed by bifunctional enzyme CysN/CysC: cysC.
  O-Phospho-L-serine <=> L-Serine. O-Phospho-L-serine + H2O <=> L-Serine + Orthophosphate (R00582, EC 3.1.3.3). Catalysed by phosphoserine phosphatase: serB (ACRDU6_23285).
  4-Aminobutanoate <=> Succinate semialdehyde. 4-Aminobutanoate + 2-Oxoglutarate <=> Succinate semialdehyde + L-Glutamate (R01648, EC 2.6.1.19). Catalysed by 4-aminobutyrate aminotransferase / (S)-3-amino-2-methylpropionate transaminase / 5-aminovalerate transaminase: gabT.
  D-Glucose 1-phosphate <=> D-Glucose 6-phosphate (R08639, EC 5.4.2.2). Catalysed by phosphoglucomutase: pgm.
  Ubiquinone + NADH + H+ => Ubiquinol + NAD+. Ubiquinone + NADH + H+ + 4 H+ <=> Ubiquinol + NAD+ + 4 H+ (R11945, EC 7.1.1.2). Catalysed by NADH-quinone oxidoreductase subunit D: nuoD (ACRDU6_24580); NADH-quinone oxidoreductase subunit F: nuoF (ACRDU6_24590); NADH-quinone oxidoreductase subunit H: nuoH (ACRDU6_24600); NADH-quinone oxidoreductase subunit I: nuoI (ACRDU6_24605); NADH-quinone oxidoreductase subunit L: nuoL (ACRDU6_24620).
  D-Ribose 5-phosphate + D-Glyceraldehyde 3-phosphate + L-Glutamine <=> Pyridoxal phosphate. D-Ribose 5-phosphate + D-Glyceraldehyde 3-phosphate + L-Glutamine <=> Pyridoxal phosphate + L-Glutamate + 3 H2O + Orthophosphate (R10089, EC 4.3.3.6). Catalysed by pyridoxal 5'-phosphate synthase pdxS subunit: pdxS (ACRDU6_20890).
  2-Oxoadipate <=> Glutaryl-CoA. 2-Oxoadipate + CoA + NAD+ <=> Glutaryl-CoA + CO2 + NADH + H+ (R01933, EC 1.2.1.-). Catalysed by dihydrolipoyl dehydrogenase: lpdA.
  CoA <=> Acyl-carrier protein. CoA + Apo-[acyl-carrier protein] <=> Adenosine 3',5'-bisphosphate + Acyl-carrier protein (R01625, EC 2.7.8.7). Catalysed by enterobactin synthetase component D / holo-[acyl-carrier protein] synthase: pptT (ACRDU6_21990).
  3-Oxopropanoate <=> beta-Alanine. beta-Alanine + 2-Oxoglutarate <=> 3-Oxopropanoate + L-Glutamate (R00908, EC 2.6.1.19). Catalysed by 4-aminobutyrate aminotransferase / (S)-3-amino-2-methylpropionate transaminase / 5-aminovalerate transaminase: gabT.
  Propanoyl-CoA <=> Propanoyl phosphate. Propanoyl-CoA + Orthophosphate <=> Propanoyl phosphate + CoA (R00921, EC 2.3.1.8). Catalysed by phosphate acetyltransferase: pta.
  L-Glutamate <=> L-Glutamine. L-Glutamine + H2O <=> L-Glutamate + Ammonia (R00256, EC 6.3.5.5). Catalysed by carbamoyl-phosphate synthase small subunit: carA.
  L-Glutamate <=> D-Glutamate (R00260, EC 5.1.1.3). Catalysed by glutamate racemase: murI (ACRDU6_12065).
  2-Oxoglutarate <=> L-Glutamate. 2 L-Glutamate + NADP+ <=> L-Glutamine + 2-Oxoglutarate + NADPH + H+ (R00114, EC 1.4.1.13). Catalysed by glutamate synthase (NADPH) large chain: gltB.
  Acetate <=> Acetyl adenylate. ATP + Acetate <=> Diphosphate + Acetyl adenylate (R00316, EC 6.2.1.1). Catalysed by acetyl-CoA synthetase: acsA, acs.
  Acetyl adenylate <=> Acetyl-CoA. Acetyl adenylate + CoA <=> AMP + Acetyl-CoA (R00236, EC 6.2.1.1). Catalysed by acetyl-CoA synthetase: acsA, acs.
  Acetaldehyde <=> Acetate. Acetaldehyde + NADP+ + H2O <=> Acetate + NADPH + H+ (R00711, EC 1.2.1.-). Catalysed by aldehyde dehydrogenase: adh (ACRDU6_07000), exaC (ACRDU6_26425).
  Pyruvate <=> Acetyl-CoA. Pyruvate + CoA + NAD+ <=> Acetyl-CoA + CO2 + NADH + H+ (R00209, EC 1.2.1.104). Catalysed by pyruvate dehydrogenase E1 component: aceE (ACRDU6_14650); dihydrolipoyl dehydrogenase: lpdA.
  Enolpyruvoyl-2-diphospho-5'-guanosine <=> Dehydro coenzyme F420-0. Enolpyruvoyl-2-diphospho-5'-guanosine + 7,8-Didemethyl-8-hydroxy-5-deazariboflavin <=> GMP + Dehydro coenzyme F420-0 (R12648, EC 2.7.8.28). Catalysed by LPPG:FO 2-phospho-L-lactate transferase: cofD.
  2-Oxoglutarate <=> Succinyl-CoA. 2-Oxoglutarate + CoA + NAD+ <=> Succinyl-CoA + CO2 + NADH + H+ (R08549, EC 1.2.1.105). Catalysed by dihydrolipoyl dehydrogenase: lpdA; multifunctional 2-oxoglutarate metabolism enzyme: ACRDU6_11170.
  (S)-3-Hydroxyisobutyrate <=> (S)-Methylmalonate semialdehyde. (S)-3-Hydroxyisobutyrate + NAD+ <=> (S)-Methylmalonate semialdehyde + NADH + H+ (R05066, EC 1.1.1.31). Catalysed by 3-hydroxyisobutyrate dehydrogenase: mmsB (ACRDU6_08910).
  (S)-Methylmalonate semialdehyde <=> L-3-Aminoisobutanoate. L-3-Aminoisobutanoate + 2-Oxoglutarate <=> (S)-Methylmalonate semialdehyde + L-Glutamate (R04188, EC 2.6.1.22). Catalysed by 4-aminobutyrate aminotransferase / (S)-3-amino-2-methylpropionate transaminase / 5-aminovalerate transaminase: gabT.
  Itaconate <=> Itaconyl-CoA. ATP + Itaconate + CoA <=> ADP + Orthophosphate + Itaconyl-CoA (R02404, EC 6.2.1.5). Catalysed by succinyl-CoA synthetase alpha subunit: sucD; succinyl-CoA synthetase beta subunit: sucC.
  2-Deoxy-5-keto-D-gluconic acid 6-phosphate <=> 2-Deoxy-5-keto-D-gluconic acid. 2-Deoxy-5-keto-D-gluconic acid + ATP <=> 2-Deoxy-5-keto-D-gluconic acid 6-phosphate + ADP (R05661, EC 2.7.1.92). Catalysed by 5-dehydro-2-deoxygluconokinase: iolC (ACRDU6_13545).
  Guanine <=> GMP. GMP + Diphosphate <=> Guanine + 5-Phospho-alpha-D-ribose 1-diphosphate (R01229, EC 2.4.2.8). Catalysed by hypoxanthine phosphoribosyltransferase: hpt (ACRDU6_29745).
  Xanthine <=> Xanthosine 5'-phosphate. Xanthosine 5'-phosphate + Diphosphate <=> Xanthine + 5-Phospho-alpha-D-ribose 1-diphosphate (R02142, EC 2.4.2.8). Catalysed by hypoxanthine phosphoribosyltransferase: hpt.
  Tetrahydrofolate <=> 10-Formyltetrahydrofolate. 10-Formyltetrahydrofolate + H2O <=> Formate + Tetrahydrofolate (R00944, EC 3.5.1.10). Catalysed by formyltetrahydrofolate deformylase: purU (ACRDU6_14300).
  IMP <=> Hypoxanthine. IMP + Diphosphate <=> Hypoxanthine + 5-Phospho-alpha-D-ribose 1-diphosphate (R01132, EC 2.4.2.8). Catalysed by hypoxanthine phosphoribosyltransferase: hpt.
  3-Methyl-2-oxobutanoic acid <=> [Dihydrolipoyllysine-residue (2-methylpropanoyl)transferase] S-(2-methylpropanoyl)dihydrolipoyllysine. 3-Methyl-2-oxobutanoic acid + Enzyme N6-(lipoyl)lysine <=> [Dihydrolipoyllysine-residue (2-methylpropanoyl)transferase] S-(2-methylpropanoyl)dihydrolipoyllysine + CO2 (R01701, EC 1.2.4.4). Catalysed by 2-oxoisovalerate dehydrogenase E1 component subunit alpha: pdhA.
  2-Oxobutanoate <=> 2-(alpha-Hydroxypropyl)thiamine diphosphate. 2-Oxobutanoate + Thiamin diphosphate <=> 2-(alpha-Hydroxypropyl)thiamine diphosphate + CO2 (R10996, EC 1.2.4.4). Catalysed by 2-oxoisovalerate dehydrogenase E1 component subunit alpha: pdhA.
  2-(alpha-Hydroxypropyl)thiamine diphosphate <=> Enzyme N6-(S-propyldihydrolipoyl)lysine. 2-(alpha-Hydroxypropyl)thiamine diphosphate + Enzyme N6-(lipoyl)lysine <=> Enzyme N6-(S-propyldihydrolipoyl)lysine + Thiamin diphosphate (R10997, EC 1.2.4.4). Catalysed by 2-oxoisovalerate dehydrogenase E1 component subunit alpha: pdhA.
  (S)-3-Methyl-2-oxopentanoic acid <=> [Dihydrolipoyllysine-residue (2-methylpropanoyl)transferase] S-(2-methylbutanoyl)dihydrolipoyllysine. (S)-3-Methyl-2-oxopentanoic acid + Enzyme N6-(lipoyl)lysine <=> [Dihydrolipoyllysine-residue (2-methylpropanoyl)transferase] S-(2-methylbutanoyl)dihydrolipoyllysine + CO2 (R04225, EC 1.2.4.4). Catalysed by 2-oxoisovalerate dehydrogenase E1 component subunit alpha: pdhA.
  beta-D-Glucose <=> beta-D-Glucose 6-phosphate. Polyphosphate + beta-D-Glucose <=> Polyphosphate + beta-D-Glucose 6-phosphate (R02187, EC 2.7.1.63). Catalysed by polyphosphate glucokinase: ppgK.
  dCTP <=> dUTP. dCTP + H2O <=> dUTP + Ammonia (R02325, EC 3.5.4.13). Catalysed by dCTP deaminase: dcd (ACRDU6_05850).
  alpha-D-Ribose 1-phosphate <=> D-Ribose 5-phosphate (R01057, EC 5.4.2.2). Catalysed by phosphoglucomutase: pgm.
  UMP <=> Uracil. UMP + Diphosphate <=> Uracil + 5-Phospho-alpha-D-ribose 1-diphosphate (R00966, EC 2.4.2.9). Catalysed by pyrimidine operon attenuation protein / uracil phosphoribosyltransferase: pyrR (ACRDU6_20175).
  1-Phosphatidyl-D-myo-inositol <=> Phosphatidyl-myo-inositol monomannoside. GDP-D-mannose + 1-Phosphatidyl-D-myo-inositol <=> GDP + Phosphatidyl-myo-inositol monomannoside (R12038, EC 2.4.1.345). Catalysed by phosphatidyl-myo-inositol alpha-mannosyltransferase: ACRDU6_20900.
  Menaquinone <=> Menaquinol. Menaquinone + H+ + NADH <=> Menaquinol + NAD+ (R02964, EC 1.6.5.2). Catalysed by NAD(P)H dehydrogenase (quinone): wrbA (ACRDU6_05705).
  L-Homocysteine <=> L-Methionine. S-Methyl-L-methionine + L-Homocysteine <=> 2 L-Methionine (R11063, EC 2.1.1.10). Catalysed by homocysteine S-methyltransferase: mmuM (ACRDU6_03055).
  (Indol-3-yl)acetamide <=> 3-Indoleacetonitrile. (Indol-3-yl)acetamide <=> 3-Indoleacetonitrile + H2O (R04020, EC 4.2.1.84). Catalysed by nitrile hydratase subunit alpha: nthA (ACRDU6_09040); nitrile hydratase subunit beta: nthB (ACRDU6_09035).
  Nicotinate D-ribonucleotide <=> Deamino-NAD+. Deamino-NAD+ + H2O <=> AMP + Nicotinate D-ribonucleotide (R03004, EC 3.6.1.22). Catalysed by NAD+ diphosphatase: nudC (ACRDU6_25025).
  Links Enzyme N6-(lipoyl)lysine + 4-Methyl-2-oxopentanoate and [Dihydrolipoyllysine-residue (2-methylpropanoyl)transferase] S-(3-methylbutanoyl)dihydrolipoyllysine. 4-Methyl-2-oxopentanoate + Enzyme N6-(lipoyl)lysine <=> [Dihydrolipoyllysine-residue (2-methylpropanoyl)transferase] S-(3-methylbutanoyl)dihydrolipoyllysine + CO2 (R01702, EC 1.2.4.4). Catalysed by 2-oxoisovalerate dehydrogenase E1 component subunit alpha: pdhA.
  L-Citrulline <=> L-Arginine. L-Arginine + H2O <=> L-Citrulline + Ammonia (R00552, EC 3.5.3.6). Catalysed by arginine deiminase: ACRDU6_08575.
  Propanoate <=> Propanoyl-CoA. ATP + Propanoate + CoA <=> AMP + Diphosphate + Propanoyl-CoA (R00925, EC 6.2.1.1). Catalysed by acetyl-CoA synthetase: acsA, acs.
  Cys-Gly <=> Glycine + L-Cysteine. Cys-Gly + H2O <=> L-Cysteine + Glycine (R00899, EC 3.4.11.2). Catalysed by aminopeptidase N: pepN (ACRDU6_13365).
  R-S-Cysteinylglycine <=> S-Substituted L-cysteine. R-S-Cysteinylglycine + H2O <=> S-Substituted L-cysteine + Glycine (R04951, EC 3.4.11.2). Catalysed by aminopeptidase N: pepN.
  Nicotinamide D-ribonucleotide <=> NAD+. NAD+ + H2O <=> AMP + Nicotinamide D-ribonucleotide (R00103, EC 3.6.1.22). Catalysed by NAD+ diphosphatase: nudC.
  Pantetheine <=> Pantetheine 4'-phosphate. ATP + Pantetheine <=> ADP + Pantetheine 4'-phosphate (R02971, EC 2.7.1.33). Catalysed by type I pantothenate kinase: coaA.
  Carbamate <=> Carbamoyl phosphate. ATP + Carbamate <=> ADP + Carbamoyl phosphate (R01395, EC 6.3.5.5). Catalysed by carbamoyl-phosphate synthase small subunit: carA.
  Phylloquinone <=> Phylloquinol. Phylloquinone + NADH + H+ <=> Phylloquinol + NAD+ (R03816, EC 1.6.5.2). Catalysed by NAD(P)H dehydrogenase (quinone): wrbA.
  Glutaminyl-tRNA <=> L-Glutamyl-tRNA(Gln). Glutaminyl-tRNA + L-Glutamate + Orthophosphate + ADP <=> L-Glutamyl-tRNA(Gln) + L-Glutamine + ATP + H2O (R03905, EC 6.3.5.7). Catalysed by aspartyl-tRNA(Asn)/glutamyl-tRNA(Gln) amidotransferase subunit B: gatB (ACRDU6_23110).
  (S)-2-Aminobutanoate <=> gamma-L-Glutamyl-L-2-aminobutyrate. ATP + L-Glutamate + (S)-2-Aminobutanoate <=> ADP + Orthophosphate + gamma-L-Glutamyl-L-2-aminobutyrate (R10993, EC 6.3.2.2). Catalysed by glutamate---cysteine ligase: egtA.
  Triuret <=> 1-Carboxybiuret. Triuret + H2O <=> 1-Carboxybiuret + Ammonia (R13636, EC 3.5.2.-). Catalysed by triuret hydrolase: ACRDU6_13150.

Other genes on the map:
  atpA (ACRDU6_11905): F-type H+/Na+-transporting ATPase subunit alpha [K02111; EC 7.1.2.2, 7.2.2.1]
  atpD (ACRDU6_11915): F-type H+/Na+-transporting ATPase subunit beta [K02112; EC 7.1.2.2, 7.2.2.1]
  qcrA (ACRDU6_15180): quinol---cytochrome c reductase iron-sulfur subunit [K03890; EC 7.1.1.8]
  qcrB (ACRDU6_15175): quinol---cytochrome-c reductase cytochrome b subunit [K03891; EC 7.1.1.8]
  qcrB (ACRDU6_17840): quinol---cytochrome-c reductase cytochrome b subunit [K03891; EC 7.1.1.8]

The pathway described above: Metabolic pathways - Mycolicibacterium sp. ELW1
KEGG pathway myce01100
Class: Pathway map

Modules complete in this genome:
  De novo purine biosynthesis, PRPP + glutamine => IMP (M00048)
  NADH:quinone oxidoreductase, prokaryotes (M00144)
  Cytochrome bc1 complex respiratory unit (M00151)
  UDP-Glc biosynthesis, Glc => UDP-Glc (M00549)
  Isoleucine biosynthesis, threonine => 2-oxobutanoate => isoleucine (M00570)
  F-type ATPase, prokaryotes and chloroplasts (M00157)
  Glycogen biosynthesis, glucose-1P => glycogen/starch (M00854)
  UDP-GlcNAc biosynthesis, prokaryotes, Fru-6P => UDP-GlcNAc (M00909)
  UDP-MurNAc biosynthesis, Fru-6P => UDP-MurNAc (M00995)
  Ornithine-ammonia cycle (M00978)
